# Oxidative phosphorylation - Streptomyces sp. S8
KEGG pathway strx00190
Organism: Streptomyces sp. S8 (Prokaryotes > Bacteria > Actinomycetota > Streptomyces)
Projected from a reference pathway through KEGG orthologs, so not all of it need apply to this organism.
Only part of this genome's gene assignments is listed here.
Class: Metabolism > Energy metabolism

Reactions
  Ubiquinone + NADH + H+ => Ubiquinol + NAD+. Ubiquinone + NADH + H+ + 4 H+ <=> Ubiquinol + NAD+ + 4 H+ (R11945, EC 7.1.1.2). Catalysed by NADH-quinone oxidoreductase subunit D: A6E92_17885.

Other genes on the map
  A6E92_24350: ubiquinol-cytochrome C reductase [K03890; EC 7.1.1.8]
  A6E92_26630: polyphosphate kinase 2 [K22468; EC 2.7.4.34]

Modules complete in this genome
  NADH:quinone oxidoreductase, prokaryotes (M00144)
  Cytochrome bc1 complex respiratory unit (M00151)
